AGORA2 Escherichia coli KTE43: Methionine and cysteine metabolism
Organism: Escherichia coli KTE43
30 reactions and 42 genes.

- L-homoserine + Succinyl-CoA => CoA + O-Succinyl-L-homoserine in the cytosol. homoserine O-succinyltransferase (EC 2.3.1.46), encoded by 1169360.3.4261.peg. MetaNetX MNXR3051.
- L-cysteine + O-Succinyl-L-homoserine <=> L-cystathionine + H+ + Succinate in the cytosol. O-succinylhomoserine lyase reversible (EC 4.2.99.9), encoded by WGG_RS03055 or WP_000197201.1. MetaNetX MNXR15065.
- L-cystathionine + H2O => L-homocysteine + Ammonium + Pyruvate in the cytosol. cystathionine b-lyase (EC 4.4.1.8), encoded by 1169360.3.3208_18.peg. MetaNetX MNXR93712.
- S-Adenosyl-L-homocysteine + H2O <=> Adenosine + L-homocysteine in the cytosol. Adenosylhomocysteinase (EC 3.3.1.1), encoded by WGG_RS03600 or WP_000997102.1. MetaNetX MNXR578.
- L-homocysteine + L-serine => L-cystathionine + H2O in the cytosol. Cystathionine Beta-Synthase (EC 4.2.1.22), encoded by 1169360.3.2613_5.peg or 1169360.3.2619_5.peg. Rhea 10115; KEGG R01290; MetaNetX MNXR97019.
- 5-Methyltetrahydrofolate + L-homocysteine => H+ + L-methionine + 5,6,7,8-Tetrahydrofolate in the cytosol. Methionine Synthase (EC 2.1.1.13), encoded by 1169360.3.4267.peg. Rhea 11175; KEGG R00946; MetaNetX MNXR101481.
- ATP + H2O + L-methionine => S-Adenosyl-L-methionine + phosphate + Diphosphate in the cytosol. Methionine Adenosyltransferase (EC 2.5.1.6), encoded by WGG_RS08225. Rhea 21083; KEGG R00177; MetaNetX MNXR101407.
- 5 Methyltetrahydropteroyltri L glutamate + S-Adenosyl-L-homocysteine + H+ <=> S-Adenosyl-L-methionine + Tetrahydropteroyltri L glutamate in the cytosol. Methyltransferase (EC 2.1.1.-), encoded by WGG_RS03665. MetaNetX MNXR29256.
- S-Adenosyl-L-methionine + (S)-Coclaurine <=> S-Adenosyl-L-homocysteine + H+ + (S)-N-Methylcoclaurine in the cytosol. S-adenosyl-L-methionine:(S)-coclaurine-N-methyltransferase, encoded by WGG_RS15080 or WP_001286543.1.
- S-Adenosyl-L-homocysteine + H2O <=> Adenine + S-Ribosyl-L-homocysteine in the cytosol. S-adenosylhomocysteine nucleosidase reversible (EC 3.2.2.9), encoded by WGG_RS22065 and WGG_RS22065. MetaNetX MNXR579.
- S-Ribosyl-L-homocysteine => 4,5-dihydroxy-2,3-pentanedione + L-homocysteine in the cytosol. S-ribosylhomocysteine cleavage enzyme (EC 4.4.1.21), encoded by WGG_RS09515 or WP_001130208.1. MetaNetX MNXR4623.
- 5 Methyltetrahydropteroyltri L glutamate + L-homocysteine => L-methionine + Tetrahydropteroyltri L glutamate in the cytosol. 5 methyltetrahydropteroyltriglutamate homocysteine S methyltransferase (EC 2.1.1.14), encoded by 1169360.3.4057_18.peg. MetaNetX MNXR7613.
- H2O + L-methionine => 2-Oxobutanoate + Methanethiol + Ammonium in the cytosol. methionine g lyase (EC 4.4.1.11), encoded by WGG_RS13325. MetaNetX MNXR83302.
- H2O + O-Succinyl-L-homoserine <=> 2-Oxobutanoate + H+ + Ammonium + Succinate in the cytosol. O-succinylhomoserine lyase (elimination), reversible (EC 4.2.99.9), encoded by WP_000197201.1 or WGG_RS03055. MetaNetX MNXR84197.
- L-methionine <=> 2-Aminobut-2-enoate + Methanethiol in the cytosol. L-methionine methanethiol-lyase, encoded by WGG_RS13325.
- L-Methionine Sulfoxide + Reduced thioredoxin <=> H2O + L-methionine + Oxidized thioredoxin in the cytosol. L-methionine-S-oxide reductase, reversible (EC 1.8.4.13, 1.8.4.14), encoded by WGG_RS01085. MetaNetX MNXR83306.
- O-Acetyl-L-serine + Reduced thioredoxin + thiosulfate(2-) <=> Acetate + L-cysteine + H+ + Sulfite + Oxidized thioredoxin in the cytosol. cysteine synthase (Thiosulfate) (EC 2.5.1.47), encoded by WGG_RS10595. MetaNetX MNXR82091.
- L-cysteine + H2O => Hydrogen sulfide + Ammonium + Pyruvate in the cytosol. Cysteine Desulfhydrase (EC 4.4.1.1), encoded by WGG_RS07765 or WP_001314161.1. MetaNetX MNXR82085.
- O-Acetyl-L-serine + Hydrogen sulfide => Acetate + L-cysteine + H+ in the cytosol. cysteine synthase (EC 2.5.1.47), encoded by 1169360.3.2613_5.peg or 1169360.3.2619_5.peg. MetaNetX MNXR30965.
- 2-Oxoglutarate + L-cysteine <=> L-glutamate + 3-mercaptopyruvate in the cytosol. Cysteine Transaminase (EC 2.6.1.1, 2.6.1.3), encoded by WP_000612049.1. KEGG R00896; MetaNetX MNXR96990.
- 2-keto-4-methylthiobutyrate + L-glutamate => 2-Oxoglutarate + L-methionine in the cytosol. 2-keto-4-methylthiobutyrate transamination (EC 2.6.1.5, 2.6.1.57), encoded by WGG_RS19760. KEGG R07396; MetaNetX MNXR95923.
- 3-mercaptopyruvate + Sulfite => Pyruvate + thiosulfate(2-) in the cytosol. 3-Mercaptopyruvate:Cyanide Sulfurtransferase (EC 2.8.1.2), encoded by WGG_RS18995 or WP_000951218.1. Rhea 21743; KEGG R03105.
- 3-Sulfolactate <=> H+ + Pyruvate + Sulfite in the cytosol. 3-sulfolactate bisulfite-lyase, encoded by WGG_RS14575 or WP_001237802.1.
- 3-Mercaptolactate + NAD+ <=> H+ + 3-mercaptopyruvate + NADH in the cytosol. 3-Mercaptolactate:NAD+ Oxidoreductase (EC 1.1.1.27), encoded by WGG_RS04780 or WGG_RS01685. MetaNetX MNXR69411.
- hydrogen cyanide + 3-mercaptopyruvate => H+ + Pyruvate + thiocyanate in the cytosol. 3-Mercaptopyruvate Sulfurtransferase (EC 2.8.1.2), encoded by WGG_RS18995 or WP_000951218.1. KEGG R03106; MetaNetX MNXR101422.
- O-Acetyl-L-homoserine + L-cysteine => Acetate + L-cystathionine + H+ in the cytosol. O-Acetyl-L-homoserine succinate-lyase (adding cysteine) (EC 2.5.1.48), encoded by 1169360.3.4187.peg. MetaNetX MNXR79604.
- 3 S-Adenosyl-L-methionine <=> 3 5-Methylthioadenosine + 4 H+ + Nicotianamine in the cytosol. S-adenosyl-L-methionine:S-adenosyl-L-methionine 3-amino-3-carboxypropyltransferase, encoded by WGG_RS10595.
- Phosphoadenosine phosphosulfate + Reduced thioredoxin => 2 H+ + adenosine 3,5-bismonophosphate(4-) + Sulfite + Oxidized thioredoxin in the cytosol. RE3009C, encoded by (unknown gene and WGG_RS09170) or (WP_000213028.1 or WP_000534662.1 or WP_000526507.1). MetaNetX MNXR83571.
- Acetyl-CoA + L-serine => O-Acetyl-L-serine + CoA in the cytosol. Serine acetyltransferase (EC 2.3.1.30), encoded by 1169360.3.3840_1.peg or 1169360.3.425_4.peg. MetaNetX MNXR4808.
- L-serine => Ammonium + Pyruvate in the cytosol. L-Serine Ammonia-Lyase Ec:4.3.1.17, encoded by WP_000624295.1 or WP_000622122.1 or ((WGG_RS13815 or WGG_RS08975 or WGG_RS07200) and (WGG_RS13815 or WGG_RS08975 or WGG_RS07200)). MetaNetX MNXR84190.

Genes: WGG_RS03665, WGG_RS03600, WP_000997102.1, WGG_RS22065, WGG_RS15080, WP_001286543.1, WGG_RS10595, WGG_RS07765, WP_001314161.1, 1169360.3.2613_5.peg, 1169360.3.2619_5.peg, WP_000612049.1, 1169360.3.3208_18.peg, WGG_RS18995, WP_000951218.1, 1169360.3.4261.peg, WGG_RS04780, WGG_RS01685, WGG_RS08225, 1169360.3.4187.peg, WGG_RS13325, 1169360.3.4267.peg, WGG_RS01085, 1169360.3.4057_18.peg, WGG_RS09170, WP_000213028.1, WP_000534662.1, WP_000526507.1, WGG_RS09515, WP_001130208.1, 1169360.3.3840_1.peg, 1169360.3.425_4.peg, WGG_RS03055, WP_000197201.1, WGG_RS14575, WP_001237802.1, WGG_RS19760, WP_000624295.1, WP_000622122.1, WGG_RS13815, WGG_RS08975, WGG_RS07200